Pathway: Carbon fixation pathways in prokaryotes - Arthrobacter sp. ATA002
KEGG pathway arta00720
Organism: Arthrobacter sp. ATA002 (Prokaryotes > Bacteria > Actinomycetota > Arthrobacter)
Projected from a reference pathway through KEGG orthologs, so not all of it need apply to this organism.
Only part of this genome's gene assignments is listed here.
Class: Metabolism > Energy metabolism

[Reactions]
- Succinate <=> Fumarate. Quinone + Succinate <=> Hydroquinone + Fumarate (R02164, EC 1.3.5.1). Catalysed by succinate dehydrogenase flavoprotein subunit: sdhA (OL239_15555); succinate dehydrogenase cytochrome b subunit: sdhC (OL239_15545).
- Succinate => Succinyl-CoA. ATP + Succinate + CoA <=> ADP + Orthophosphate + Succinyl-CoA (R00405, EC 6.2.1.5). Catalysed by succinyl-CoA synthetase alpha subunit: sucD (OL239_17615); succinyl-CoA synthetase beta subunit: sucC (OL239_17620).
- Acetyl-CoA <=> Acetyl phosphate. Acetyl-CoA + Orthophosphate <=> CoA + Acetyl phosphate (R00230, EC 2.3.1.8). Catalysed by phosphate acetyltransferase: pta (OL239_00385).
- Acetate => Acetyl-CoA. ATP + Acetate + CoA <=> AMP + Diphosphate + Acetyl-CoA (R00235, EC 6.2.1.1). Catalysed by acetyl-CoA synthetase: acs (OL239_00160), acs (OL239_03415).

[Modules complete in this genome]
- Phosphate acetyltransferase-acetate kinase pathway, acetyl-CoA => acetate (M00579)
